One subsystem of AGORA2 Helicobacter pylori GAM120Ai, a genome-scale metabolic model of Helicobacter pylori GAM120Ai, version 2.01: 5 reactions and 6 genes.
Reactions are grouped by the subsystem they have in other AGORA2 strains.

- L-arabinose <=> L-Ribulose in the cytoplasm. L-arabinose isomerase (EC 5.3.1.4), encoded by HMPREF1401_RS05595. MetaNetX MNXR5440.
- 2-Dehydro-3-deoxy-D-gluconate + ATP => 2-Dehydro-3-deoxy-D-gluconate 6-phosphate + ADP + proton in the cytoplasm. 2-dehydro-3-deoxygluconokinase (EC 2.7.1.178, 2.7.1.45), encoded by HMPREF1401_RS07595.
- D-ribose <=> D-ribulose in the cytoplasm. D ribose aldose ketose isomerase, encoded by HMPREF1401_RS03615. MetaNetX MNXR71594.
- L-Ribulose 5-phosphate <=> L-Xylulose 5-phosphate in the cytoplasm. L-ribulose-5-phosphate 3-epimerase, encoded by 1159029.3.359_38.peg. MetaNetX MNXR5347.
- aldehydo-D-xylose <=> D-xylulose in the cytoplasm. xylose isomerase (EC 5.3.1.5), encoded by HMPREF1401_RS09910 or WP_000957662.1. MetaNetX MNXR93714.

Genes: HMPREF1401_RS05595, HMPREF1401_RS07595, HMPREF1401_RS03615, 1159029.3.359_38.peg, HMPREF1401_RS09910, WP_000957662.1

Subsystem: Pentose and glucuronate interconversions